One subsystem of GCF_001423985 (apachecolab/GEM-Generation-Pipeline), a genome-scale metabolic model of an organism or community that the file does not name: 3 reactions and 3 genes.
The model file names no subsystems; reactions are grouped by the subsystem or pathway that their identifiers have in BiGG, VMH, KEGG or MetaCyc, so a group may be only a fragment of its pathway.

1. Anthranilate synthase 2, EC 4.1.3.27
   Chorismate + Ammonium -> Anthranilate + H2O + H+ + Pyruvate  (cytosol)
   Genes: WP_056073851.1
   KEGG R00985; MetaNetX MNXR95844

2. L-Arogenate hydro-lyase, EC 4.2.1.51, 4.2.1.91
   L-Arogenate -> CO2 + H2O + L-Phenylalanine  (cytosol)
   Genes: WP_056072366.1
   Rhea 12536, 12537; KEGG R00691; MetaNetX MNXR95958

3. C4HP
   3-(4-Hydroxyphenyl)pyruvate + H+ <-> 4-Hydroxyphenylacetaldehyde + CO2  (cytosol)
   Genes: WP_056068627.1

Genes: WP_056073851.1, WP_056072366.1, WP_056068627.1

Subsystem: Phenylalanine, tyrosine and tryptophan biosynthesis